# Protein export - Alicycliphilus denitrificans K601
KEGG pathway adk03060
Organism: Alicycliphilus denitrificans K601 (Prokaryotes > Bacteria > Betaproteobacteria > Alicycliphilus)
Projected from a reference pathway through KEGG orthologs, so not all of it need apply to this organism.
Only part of this genome's gene assignments is listed here.
Class: Genetic Information Processing > Folding, sorting and degradation

The protein export is the active transport of proteins from the cytoplasm to the exterior of the cell, or to the periplasmic compartment in Gram-negative bacteria. The sec dependent pathway is the general protein export system that transports newly synthesized proteins into or across the cell membrane. The translocation channel is formed from a conserved trimeric membrane protein complex, called the Sec61/SecY complex. The twin-arginine translocation (Tat) pathway is another protein transport system that transports folded proteins in bacteria, archaea, and chloroplasts. Many Tat systems comprise three functionally different membrane proteins, TatA, TatB, and TatC, but TatA and TatE seem to have overlapping functions, with TatA having by far the more important role.

## Genes
  ffs (Alide2_R0035): signal recognition particle 4.5S RNA [K01983]
  Alide2_0865: Protein translocase subunit secA [K03070; EC 7.4.2.8]
  Alide2_1000: protein-export protein SecB [K03071]
  Alide2_0403: preprotein translocase, SecE subunit [K03073]
  Alide2_4009: preprotein translocase, SecG subunit [K03075]
  Alide2_4357: preprotein translocase, SecY subunit [K03076]
  Alide2_1272: signal peptidase I [K03100; EC 3.4.21.89]
  Alide2_1819: Lipoprotein signal peptidase [K03101; EC 3.4.23.36]
  Alide2_3722: lipoprotein signal peptidase [K03101; EC 3.4.23.36]
  Alide2_3843: signal recognition particle protein [K03106; EC 3.6.5.4]
  Alide2_0984: signal recognition particle-docking protein FtsY [K03110]
  Alide2_4573: preprotein translocase, YajC subunit [K03210]
  Alide2_4746: membrane protein insertase, YidC/Oxa1 family domain containing [K03217]
